Pathway: Pantothenate and CoA biosynthesis - Amycolatopsis sp. TNS106
KEGG pathway amys00770
Organism: Amycolatopsis sp. TNS106 (Prokaryotes > Bacteria > Actinomycetota > Amycolatopsis)
Derived from the reference map by orthology, which does not show that the pathway is active here.
Only part of this genome's gene assignments is listed here.
Class: Metabolism > Metabolism of cofactors and vitamins

## Reactions
3-Methyl-2-oxobutanoic acid => 2-Dehydropantoate. 5,10-Methylenetetrahydrofolate + 3-Methyl-2-oxobutanoic acid + H2O <=> Tetrahydrofolate + 2-Dehydropantoate (R01226, EC 2.1.2.11). Catalysed by 3-methyl-2-oxobutanoate hydroxymethyltransferase: panB (CVV72_22905).
Pantetheine 4'-phosphate <=> Dephospho-CoA. ATP + Pantetheine 4'-phosphate <=> Diphosphate + Dephospho-CoA (R03035, EC 2.7.7.3). Catalysed by pantetheine-phosphate adenylyltransferase: CVV72_38870.
L-Aspartate => beta-Alanine. L-Aspartate <=> beta-Alanine + CO2 (R00489, EC 4.1.1.11). Catalysed by aspartate 1-decarboxylase: CVV72_32005.
5,6-Dihydrouracil => 3-Ureidopropionate. 5,6-Dihydrouracil + H2O <=> 3-Ureidopropionate (R02269, EC 3.5.2.2). Catalysed by dihydropyrimidinase: hydA (CVV72_18840).

## Modules complete in this genome
Coenzyme A biosynthesis, pantothenate => CoA (M00120)
